Streptomycin biosynthesis - Clostridium felsineum DSM 7320
KEGG pathway crw00521
Organism: Clostridium felsineum DSM 7320 (Prokaryotes > Bacteria > Clostridia > Clostridium)
Derived from the reference map by orthology, which does not show that the pathway is active here.
Class: Metabolism > Biosynthesis of other secondary metabolites

dTDP-L-Rha biosynthesis, Glc-1P => dTDP-L-Rha (module M00793, complete in this genome)
Step 1: D-Glucose 1-phosphate => dTDP-glucose. dTTP + D-Glucose 1-phosphate <=> Diphosphate + dTDP-glucose (R02328, EC 2.7.7.24). Catalysed by glucose-1-phosphate thymidylyltransferase: rmlA (CROST_029620).
Step 2: dTDP-glucose => dTDP-4-oxo-6-deoxy-D-glucose. dTDP-glucose <=> dTDP-4-oxo-6-deoxy-D-glucose + H2O (R06513, EC 4.2.1.46). Catalysed by dTDP-glucose 4,6-dehydratase: rffG (CROST_029610).
Step 3: dTDP-4-oxo-6-deoxy-D-glucose <=> dTDP-4-dehydro-beta-L-rhamnose (R06514, EC 5.1.3.13). Catalysed by dTDP-4-dehydrorhamnose 3,5-epimerase: rmlC (CROST_008060), rfbC_1 (CROST_020510), rfbC_2 (CROST_029600).
Step 4: dTDP-4-dehydro-beta-L-rhamnose => dTDP-L-rhamnose. dTDP-L-rhamnose + NADP+ <=> dTDP-4-dehydro-beta-L-rhamnose + NADPH + H+ (R02777, EC 1.1.1.133). Catalysed by dTDP-4-dehydrorhamnose reductase: rmlD_2 (CROST_029440), rmlD_3 (CROST_047560).

Further reactions
D-Glucose 1-phosphate <=> D-Glucose 6-phosphate (R08639, EC 5.4.2.2). Catalysed by phosphoglucomutase: pgcA (CROST_029660).
D-Glucose => D-Glucose 6-phosphate. ATP + D-Glucose <=> ADP + D-Glucose 6-phosphate (R00299, EC 2.7.1.2). Catalysed by glucokinase: glcK (CROST_033480).

Modules complete in this genome
dTDP-L-Rha biosynthesis, Glc-1P => dTDP-L-Rha (M00793)
